dipicolinate biosynthesis in an organism or community that the file does not name
Subsystem of filtered-Reactions.tbl (DriesClose/Validation-PaRMMoSaHN), a genome-scale metabolic model of an organism or community that the file does not name. It holds 3 reactions and 3 genes.

1. ATP:L-aspartate 4-phosphotransferase, EC 2.7.2.4
   ATP + L-Aspartate <-> ADP + 4-Phospho-L-aspartate  (cytosol)
   Genes: KMAKEL_11755
   KEGG R00480; MetaNetX MNXR96085

2. L-Aspartate-4-semialdehyde:NADP+ oxidoreductase (phosphorylating), EC 1.2.1.11
   Phosphate + NADP + L-Aspartate4-semialdehyde <-> H+ + NADPH + 4-Phospho-L-aspartate  (cytosol)
   Genes: KMAKEL_01320
   KEGG R02291; MetaNetX MNXR96039

3. L-Aspartate-4-semialdehyde hydro-lyase (adding pyruvate and cyclizing), EC 4.3.3.7, 4.2.1.52
   Pyruvate + L-Aspartate4-semialdehyde -> H+ + H2O + (2S,4S)-4-Hydroxy-2,3,4,5-tetrahydrodipicolinate  (cytosol)
   Genes: KMAKEL_11685